Glycerol Metabolism (SMP0421054)

Organism: Laribacter hongkongensis HLHK9
Category: Metabolite Pathway / Metabolic
Propagated by homology from SMP0000931

Summary
Glycerol metabolism starts with glycerol is introduced into the cytoplasm through a glycerol channel GlpF Glycerol is then phosphorylated through an ATP mediated glycerol kinase resulting in a Glycerol 3-phosphate. This compound can also be obtained through a glycerophosphodiester reacting with water through a glycerophosphoryl diester phosphodiesterase or it can also be introduced into the cytoplasm through a glycerol-3-phosphate:phosphate antiporter. Glycerol 3-phosphate is then metabolized into a dihydroxyacetone phosphate in both aerobic or anaerobic conditions. In anaerobic conditions the metabolism is done through the reaction of glycerol 3-phosphate with a menaquinone mediated by a glycerol-3-phosphate dehydrogenase protein complex. In aerobic conditions, the metabolism is done through the reaction of glycerol 3-phosphate with ubiquinone mediated by a glycerol-3-phosphate dehydrogenase [NAD(P]+]. Dihydroxyacetone phosphate is then introduced into the fructose metabolism by turning a dihydroxyacetone into an isomer through a triosephosphate isomerase resulting in a D-glyceraldehyde 3-phosphate which in turn reacts with a phosphate through a NAD dependent Glyceraldehyde 3-phosphate dehydrogenase resulting in a glyceric acid 1,3-biphosphate. This compound is desphosphorylated by a phosphoglycerate kinase resulting in a 3-phosphoglyceric acid.This compound in turn can either react with a 2,3-bisphosphoglycerate-independent phosphoglycerate mutase or a 2,3-bisphosphoglycerate-independent phosphoglycerate mutase resulting in a 2-phospho-D-glyceric acid. This compound interacts with an enolase resulting in a phosphoenolpyruvic acid and water. Phosphoenolpyruvic acid can react either through a AMP driven phosphoenoylpyruvate synthase or a ADP driven pyruvate kinase protein complex resulting in a pyruvic acid. Pyruvic acid reacts with CoA through a NAD driven pyruvate dehydrogenase complex resulting in a carbon dioxide and a Acetyl-CoA which gets incorporated into the TCA cycle pathway.